One subsystem of biomass (sysbiolux/ISB705MetabolicNetworkModeling), a genome-scale metabolic model of Homo sapiens: 5 reactions and 21 genes.

1. "Galnac Transferase, Golgi Apparatus"
   Uridine diphosphate-N-acetylgalactosamine + Protein-Linked Serine Or Threonine Residue (O-Glycosylation Site) => Hydrogen Ion + Uridine 5'-diphosphate + Tn Antigen  (Golgi apparatus)
   Genes: GALNT8 or GALNT12 or GALNT1 or GALNT9 or GALNT4 or GALNT10 or GALNT13 or GALNT6 or GALNT15 or GALNT5 or GALNT10 or GALNT2 or GALNT7 or GALNT8 or GALNT14 or GALNT11 or GALNT3
   MetaNetX MNXR100001

2. "N-Acetylgalactosamine 3-Beta-Galactosyltransferase, Golgi Apparatus", EC 2.4.1.122
   Uridine diphosphategalactose + Tn Antigen => Hydrogen Ion + Uridine 5'-diphosphate + T-Antigen (Core 1)  (Golgi apparatus)
   Genes: C1GALT1
   KEGG R05908; MetaNetX MNXR101800

3. "Core 2 Acetylglucosaminyltransferase, Golgi Apparatus", EC 2.4.1.102
   Uridine diphosphate-N-acetylglucosamine + T-Antigen (Core 1) => Hydrogen Ion + Uridine 5'-diphosphate + Core 2  (Golgi apparatus)
   Genes: GCNT3 or GCNT1 or GCNT4
   MetaNetX MNXR96854

4. "Alpha 1, 4-N-Acetylglucosaminyltransferase, Golgi Apparatus"
   Uridine diphosphate-N-acetylglucosamine + Core 2 => Hydrogen Ion + Uridine 5'-diphosphate + "GlcNac-Alpha-1,4-Core 2"  (Golgi apparatus)
   Genes: A4GNT
   MetaNetX MNXR95131

5. "Alpha-N-Acetylgalactosaminide Alpha-2, 6-Sialyltransferase", EC 2.4.99.3
   Cytidine monophosphate N-acetylneuraminic acid + Tn Antigen => Hydrogen Ion + Cytidine monophosphate + Sialyl-Tn Antigen  (Golgi apparatus)
   Genes: ST6GALNAC1
   KEGG R05911; MetaNetX MNXR102026

Genes: A4GNT, GCNT3, GCNT1, GCNT4, GALNT8, GALNT12, GALNT1, GALNT9, GALNT4, GALNT10, GALNT13, GALNT6, GALNT15, GALNT5, GALNT2, GALNT7, GALNT14, GALNT11, GALNT3, C1GALT1, ST6GALNAC1

Subsystem: O-glycan metabolism